AGORA2 Staphylococcus aureus M0467: Unassigned
Organism: Staphylococcus aureus M0467
5 reactions and 4 genes.

1. Propanoate:CoA ligase (AMP-forming) irreversible (r0318i)
   ATP + proton + Propionate → Propinol adenylate + Diphosphate  (cytosol)
   Genes: U15_RS08070

2. Propinol Adenylate:Coa Ligase (AMP-Forming) Ec:6.2.1.17 Ec:6.2.1.1 (r0220)
   Propinol adenylate + Coenzyme A ⇌ AMP + proton + Propanoyl-CoA  (cytosol)
   Genes: U15_RS08070

3. ATP:(R)-Glycerate 3-Phosphotransferase Ec:2.7.1.31 (r0339)
   ATP + D-glycerate → 3-Phospho-D-glycerate + ADP + proton  (cytosol)
   Genes: U15_RS11765 or U15_RS16680

4. Isocitrate:NADP+ Oxidoreductase (Decarboxylating) Ec:1.1.1.42 (r0422)
   Isocitrate + Nicotinamide adenine dinucleotide phosphate ⇌ oxalatosuccinate(3-) + proton + Nicotinamide adenine dinucleotide phosphate - reduced  (cytosol)
   Genes: U15_RS07885

5. Oxalosuccinate:NADP+ Oxidoreductase (Decarboxylating) Ec:1.1.1.42 (r0082)
   oxalatosuccinate(3-) + proton → 2-Oxoglutarate + Carbon dioxide  (cytosol)
   Genes: U15_RS07885

Genes: U15_RS07885, U15_RS08070, U15_RS11765, U15_RS16680